# Cardiolipin Biosynthesis CL(i-12:0/i-14:0/a-25:0/i-22:0) (SMP0051815, PW052723)

Organism: Homo sapiens
Category: Disease

## Summary
Cardiolipin (CL) is an important component of the inner mitochondrial membrane where it constitutes about 20% of the total lipid composition. It is essential for the optimal function of numerous enzymes that are involved in mitochondrial energy metabolism. (Wikipedia) Cardiolipin biosynthesis occurs mainly in the mitochondria, but there also exists an alternative synthesis route for CDP-diacylglycerol that takes place in the endoplasmic reticulum. This second route may supplement this pathway. All membrane-localized enzymes are coloured dark green in the image. First, dihydroxyacetone phosphate (or glycerone phosphate) from glycolysis is used by the cytosolic enzyme glycerol-3-phosphate dehydrogenase [NAD(+)] to synthesize sn-glycerol 3-phosphate. Second, the mitochondrial outer membrane enzyme glycerol-3-phosphate acyltransferase esterifies an acyl-group to the sn-1 position of sn-glycerol 3-phosphate to form 1-acyl-sn-glycerol 3-phosphate (lysophosphatidic acid or LPA). Third, the enzyme 1-acyl-sn-glycerol-3-phosphate acyltransferase converts LPA into phosphatidic acid (PA or 1,2-diacyl-sn-glycerol 3-phosphate) by esterifying an acyl-group to the sn-2 position of the glycerol backbone. PA is then transferred to the inner mitochondrial membrane to continue cardiolipin synthesis. Fourth, magnesium-dependent phosphatidate cytidylyltransferase catalyzes the conversion of PA into CDP-diacylglycerol. Fifth, CDP-diacylglycerol--glycerol-3-phosphate 3-phosphatidyltransferase synthesizes phosphatidylglycerophosphate (PGP). Sixth, phosphatidylglycerophosphatase and protein-tyrosine phosphatase dephosphorylates PGP to form phosphatidylglycerol (PG). Last, cardiolipin synthase catalyzes the synthesis of cardiolipin by transferring a phosphatidyl group from a second CDP-diacylglycerol to PG. It requires a divalent metal cation cofactor. Newly synthesized cardiolipins undergo remodeling, a process carried out by the enzyme tafazzin. A mutated tafazzin gene disrupts this post-synthetic remodeling and causes Barth syndrome (BTHS), an X-linked human disease (PMID: 16973164). BTHS patients seem to lack acyl specificity and consequently, many potential cardiolipin species can exist (PMID: 16226238).

## Proteins
Phosphatidate cytidylyltransferase 2 (CDS2, O95674); Cardiolipin synthase (CRLS1, Q9UJA2); CDP-diacylglycerol--glycerol-3-phosphate 3-phosphatidyltransferase, mitochondrial (PGS1, Q32NB8); Glycerol-3-phosphate acyltransferase 1, mitochondrial (GPAM, Q9HCL2); Glycerol-3-phosphate dehydrogenase [NAD(+)], cytoplasmic (GPD1, P21695); Phosphatidylglycerophosphatase and protein-tyrosine phosphatase 1 (PTPMT1, Q8WUK0); 1-acyl-sn-glycerol-3-phosphate acyltransferase epsilon (AGPAT5, Q9NUQ2)

## Metabolites
CDP-DG(a-25:0/i-22:0); CDP-DG(i-12:0/i-14:0); CL(i-12:0/i-14:0/a-25:0/i-22:0); Coenzyme A; Cytidine monophosphate; Cytidine triphosphate; Dihydroxyacetone phosphate; Glycerol 3-phosphate; Hydrogen Ion; Isododecanoyl-CoA; Isotetradecanoyl-CoA; LPA(i-12:0/0:0); NAD; NADH; PA(i-12:0/i-14:0); PG(i-12:0/i-14:0); PGP(i-12:0/i-14:0); Phosphate; Pyrophosphate; Water

## Steps
1. NADH + Dihydroxyacetone phosphate + Hydrogen Ion => NAD + Glycerol 3-phosphate; catalysed by Glycerol-3-phosphate dehydrogenase [NAD(+)], cytoplasmic (GPD1)
2. Isododecanoyl-CoA + Glycerol 3-phosphate => Coenzyme A + LPA(i-12:0/0:0); catalysed by Glycerol-3-phosphate acyltransferase 1, mitochondrial (GPAM)
3. LPA(i-12:0/0:0) + Isotetradecanoyl-CoA => Coenzyme A + PA(i-12:0/i-14:0); catalysed by 1-acyl-sn-glycerol-3-phosphate acyltransferase epsilon (AGPAT5)
4. PA(i-12:0/i-14:0) + Cytidine triphosphate => Pyrophosphate + CDP-DG(i-12:0/i-14:0); catalysed by Phosphatidate cytidylyltransferase 2 (CDS2); EC 2.7.7.41
5. Glycerol 3-phosphate + CDP-DG(i-12:0/i-14:0) => Cytidine monophosphate + PGP(i-12:0/i-14:0); catalysed by CDP-diacylglycerol--glycerol-3-phosphate 3-phosphatidyltransferase, mitochondrial (PGS1); EC 2.7.8.5
6. PGP(i-12:0/i-14:0) + Water => PG(i-12:0/i-14:0) + Phosphate; catalysed by Phosphatidylglycerophosphatase and protein-tyrosine phosphatase 1 (PTPMT1)
7. PG(i-12:0/i-14:0) + CDP-DG(a-25:0/i-22:0) => Cytidine monophosphate + CL(i-12:0/i-14:0/a-25:0/i-22:0); catalysed by Cardiolipin synthase (CRLS1)

## Linked pathways
Glycolysis via Dihydroxyacetone phosphate

## References
PMID 16678169, PMID 21173190, PMID 22409430, PMID 18238778, PMID 16460752, PMID 24549054, PMID 7772607, PMID 14702039, PMID 17974005